One subsystem of E_coli_KTE31_388739.3_gf_def (MGXlab/DNNGIOR), a genome-scale metabolic model of an organism or community that the file does not name: 3 reactions.
The model file names no subsystems; reactions are grouped by the subsystem or pathway that their identifiers have in BiGG, VMH, KEGG or MetaCyc, so a group may be only a fragment of its pathway.

1. L-Pipecolate:oxygen 1,6-oxidoreductase, EC 1.5.3.7
   L-Pipecolate + O2 → delta1-Piperideine-6-L-carboxylate + H2O2 + H+  (cytosol)

2. 6-Amino-2-oxohexanoate cyclation
   2-Oxo-6-aminocaproate → delta1-Piperideine-2-carboxylate + H2O + H+  (cytosol)

3. Butanoyl-CoA:acetoacetate CoA-transferase, EC 2.8.3.9
   Acetoacetate + Butyryl-CoA ⇌ Butyrate + Acetoacetyl-CoA  (cytosol)

Subsystem: Lysine degradation